Butanoate metabolism in an organism or community that the file does not name
Subsystem of NT5004 (franciscozorrilla/melanie_screen_GEMs), a genome-scale metabolic model of an organism or community that the file does not name. It holds 4 reactions and 4 genes.
The model file names no subsystems; reactions are grouped by the subsystem or pathway that their identifiers have in BiGG, VMH, KEGG or MetaCyc, so a group may be only a fragment of its pathway.

reaction | equation | compartment | EC | gene rule | PMID
R R  butanediol dehydrogenase | NAD+ + R R 2 3 Butanediol ⇌ H+ + NADH + R Acetoin | cytosol | 1.1.1.4 | NZ_CP040530_1_2331 | -
Butyrate kinase | ATP + Butyrate (n-C4:0) → ADP + Butanoyl phosphate | cytosol | 2.7.2.7 | NZ_CP040530_1_410 | -
Phosphate butyryltransferase | Butanoyl-CoA + Phosphate ⇌ CoA + Butanoyl phosphate | cytosol | 2.3.1.19 | NZ_CP040530_1_409 | -
HCO3 equilibration reaction | CO2 + H2O ⇌ H+ + Bicarbonate | cytosol | 4.2.1.1 | NZ_CP040530_1_4420 (can also be spontaneous) | -